Cardiolipin Biosynthesis CL(i-13:0/i-22:0/18:2(9Z,11Z)/a-21:0)[rac] (SMP0490801)

Organism: Homo sapiens
Category: Metabolite Pathway / Metabolic

Description
Cardiolipin (CL) is an important component of the inner mitochondrial membrane where it constitutes about 20% of the total lipid composition. It is essential for the optimal function of numerous enzymes that are involved in mitochondrial energy metabolism (Wikipedia). Cardiolipin biosynthesis occurs mainly in the mitochondria, but there also exists an alternative synthesis route for CDP-diacylglycerol that takes place in the endoplasmic reticulum. This second route may supplement this pathway. All membrane-localized enzymes are coloured dark green in the image. First, dihydroxyacetone phosphate (or glycerone phosphate) from glycolysis is used by the cytosolic enzyme glycerol-3-phosphate dehydrogenase [NAD(+)] to synthesize sn-glycerol 3-phosphate. Second, the mitochondrial outer membrane enzyme glycerol-3-phosphate acyltransferase esterifies an acyl-group to the sn-1 position of sn-glycerol 3-phosphate to form 1-acyl-sn-glycerol 3-phosphate (lysophosphatidic acid or LPA). Third, the enzyme 1-acyl-sn-glycerol-3-phosphate acyltransferase converts LPA into phosphatidic acid (PA or 1,2-diacyl-sn-glycerol 3-phosphate) by esterifying an acyl-group to the sn-2 position of the glycerol backbone. PA is then transferred to the inner mitochondrial membrane to continue cardiolipin synthesis. Fourth, magnesium-dependent phosphatidate cytidylyltransferase catalyzes the conversion of PA into CDP-diacylglycerol. Fifth, CDP-diacylglycerol--glycerol-3-phosphate 3-phosphatidyltransferase synthesizes phosphatidylglycerophosphate (PGP). Sixth, phosphatidylglycerophosphatase and protein-tyrosine phosphatase dephosphorylates PGP to form phosphatidylglycerol (PG). Last, cardiolipin synthase catalyzes the synthesis of cardiolipin by transferring a phosphatidyl group from a second CDP-diacylglycerol to PG. It requires a divalent metal cation cofactor.

Reactions among these elements
1. Dihydroxyacetone phosphate + NADH => Glycerol 3-phosphate + NAD; enzyme: Glycerol-3-phosphate dehydrogenase [NAD(+)], cytoplasmic (GPD1)
2. Isotridecanoyl-CoA + Glycerol 3-phosphate => Coenzyme A + LysoPA(i-13:0/0:0); enzyme: Glycerol-3-phosphate acyltransferase (GPAM)
3. LysoPA(i-13:0/0:0) + Isodocosanoyl-CoA => PA(i-13:0/i-22:0) + Coenzyme A; enzyme: 1-Acyl-sn-glycerol-3-phosphate acyltransferase epsilon (AGPAT5)
4. Cytidine triphosphate + PA(i-13:0/i-22:0) => Pyrophosphate + CDP-DG(i-13:0/i-22:0); enzyme: Phosphatidate cytidylyltransferase 2 (CDS2)
5. CDP-DG(i-13:0/i-22:0) + Glycerol 3-phosphate => PGP(i-13:0/i-22:0) + Cytidine monophosphate; enzyme: CDP-diacylglycerol--glycerol-3-phosphate 3-phosphatidyltransferase, mitochondrial (PGS1)

Proteins
Glycerol-3-phosphate dehydrogenase [NAD(+)], cytoplasmic (GPD1, P21695); 1-Acyl-sn-glycerol-3-phosphate acyltransferase epsilon (AGPAT5, Q9NUQ2); Phosphatidate cytidylyltransferase 2 (CDS2, O95674); CDP-diacylglycerol--glycerol-3-phosphate 3-phosphatidyltransferase, mitochondrial (PGS1, Q32NB8); Phosphatidylglycerophosphatase and protein-tyrosine phosphatase 1 (PTPMT1, Q8WUK0); Cardiolipin synthase (CRLS1, Q9UJA2); Glycerol-3-phosphate acyltransferase

Genes in the diagram
GPAM

Metabolites
CDP-DG(18:2(9Z,11Z)/a-21:0); CDP-DG(i-13:0/i-22:0); Coenzyme A; Cytidine monophosphate; Cytidine triphosphate; Dihydroxyacetone phosphate; Glycerol 3-phosphate; Hydrogen Ion; Isodocosanoyl-CoA; Isotridecanoyl-CoA; LysoPA(i-13:0/0:0); NAD; NADH; PA(i-13:0/i-22:0); PG(16:0/16:0); PGP(i-13:0/i-22:0); Phosphate; Pyrophosphate; Water

References
PMID 16678169, PMID 21173190, PMID 22409430, PMID 16460752, PMID 24549054, PMID 7772607, PMID 14702039, PMID 17974005